iCN718 strain model 470.771: ALA transport
Organism: Acinetobacter baumannii strain 470.771
3 reactions and 1 gene.

1. L-alanine transport via ABC system (ALAabc)
   L-Alanine [extracellular space] + ATP C10H12N5O13P3 [cytosol] + H2O [cytosol] => ADP C10H12N5O10P2 [cytosol] + L-Alanine [cytosol] + H+ [cytosol] + Phosphate [cytosol]

2. L alanine reversible transport via proton symport (ALAt2r)
   L-Alanine [extracellular space] + H+ [extracellular space] => L-Alanine [cytosol] + H+ [cytosol]

3. Alanine-Sodium symporter (ALAt4)
   L-Alanine [extracellular space] + Sodium [extracellular space] => L-Alanine [cytosol] + Sodium [cytosol]
   Genes: ABAYE0689